Reactions with no subsystem in an organism or community that the file does not name (part 10 of 14)
Subsystem of pairedModel_1A01_Kbase.sbml_B2R09_Kbase (ashi198/FBA_analysis), a genome-scale metabolic model of an organism or community that the file does not name. It holds 2141 reactions.

1381. Decanoyl acyl carrier protein malonyl CoA C acyltransferasedecarboxylating oxoacyl and enoyl reducing
   2 H plus + NADH + 2E Decenoyl acp → NAD + Decanoyl ACP  (cytosol_0)
   Note: PROTEIN_ASSOCIATION:(B2R09.fsa_assembly.RAST.CDS.3514 or B2R09.fsa_assembly.RAST.CDS.2858)

1382. Decanoyl acyl carrier protein malonyl acyl carrier protein C acyltransferase decarboxylating
   Malonyl acyl carrierprotein + Decanoyl ACP → CO2 + ACP + 3 oxododecanoyl acp  (cytosol_0)
   Note: PROTEIN_ASSOCIATION:(B2R09.fsa_assembly.RAST.CDS.2857 or B2R09.fsa_assembly.RAST.CDS.144)

1383. 3R 3 Hydroxydodecanoyl acyl carrier protein NADP plus oxidoreductase
   NADP + D 3 Hydroxydodecanoyl acp ⇌ NADPH + 3 oxododecanoyl acp  (cytosol_0)
   Note: PROTEIN_ASSOCIATION:B2R09.fsa_assembly.RAST.CDS.141

1384. acetyl CoA acyl carrier protein S acetyltransferase
   Acetyl CoA + ACP ⇌ CoA + Acetyl ACP  (cytosol_0)
   Note: PROTEIN_ASSOCIATION:(B2R09.fsa_assembly.RAST.CDS.142 or B2R09.fsa_assembly.RAST.CDS.3231)

1385. Acyl acyl carrier protein malonyl acyl carrier protein C acyltransferase decarboxylating
   Malonyl acyl carrierprotein + Acetyl ACP → CO2 + ACP + Acetoacetyl ACP  (cytosol_0)
   Note: PROTEIN_ASSOCIATION:(B2R09.fsa_assembly.RAST.CDS.2857 or B2R09.fsa_assembly.RAST.CDS.144)

1386. 3R 3 Hydroxybutanoyl acyl carrier protein NADP plus oxidoreductase
   NADP + R 3 Hydroxybutanoyl acyl carrier protein ⇌ NADPH + Acetoacetyl ACP  (cytosol_0)
   Note: PROTEIN_ASSOCIATION:B2R09.fsa_assembly.RAST.CDS.141

1387. acyl acyl carrier protein synthetase n C14 1
   ATP + ACP + tetradecenoate → PPi + 2 H plus + AMP + Tetradecenoyl ACP  (cytosol_0)
   Note: PROTEIN_ASSOCIATION:(B2R09.fsa_assembly.RAST.CDS.3231 or B2R09.fsa_assembly.RAST.CDS.142)

1388. D Glycerate NADP plus 2 oxidoreductase
   NADP + Glycerate ⇌ H plus + NADPH + Hydroxypyruvate  (cytosol_0)
   Note: PROTEIN_ASSOCIATION:B2R09.fsa_assembly.RAST.CDS.2621

1389. Lysophospholipase L1 2 acylglycerophosphotidate n C18 0 periplasm
   H2O + 1 octadecanoyl sn glycerol 3 phosphate ⇌ H plus + Glycerol 3 phosphate + ocdca  (cytosol_0)
   Note: PROTEIN_ASSOCIATION:B2R09.fsa_assembly.RAST.CDS.3007

1390. N 5 Phospho D ribosylformimino 5 amino 1 5 phospho D ribosyl 4 imidazolecarboxamide ketol isomerase
   H plus + phosphoribosylformiminoaicar phosphate ⇌ phosphoribulosylformimino AICAR phosphate  (cytosol_0)
   Note: PROTEIN_ASSOCIATION:B2R09.fsa_assembly.RAST.CDS.2211

1391. R04558
   L Glutamine + phosphoribulosylformimino AICAR phosphate → 2 H plus + L Glutamate + AICAR + D erythro imidazol glycerol phosphate  (cytosol_0)
   Note: PROTEIN_ASSOCIATION:(B2R09.fsa_assembly.RAST.CDS.2213 or B2R09.fsa_assembly.RAST.CDS.2208)

1392. 5 Amino 2 oxopentanoate 2 oxoglutarate aminotransferase
   2 Oxoglutarate + L histidinol phosphate ⇌ L Glutamate + imidazole acetol phosphate  (cytosol_0)
   Note: PROTEIN_ASSOCIATION:(B2R09.fsa_assembly.RAST.CDS.1824 and B2R09.fsa_assembly.RAST.CDS.1389)

1393. 5 Glutamyl peptide amino acid 5 glutamyltransferase
   L Glutamate + L 3 Cyanoalanine ⇌ H2O + gamma Glutamyl beta cyanoalanine  (cytosol_0)
   Note: PROTEIN_ASSOCIATION:(B2R09.fsa_assembly.RAST.CDS.571 or B2R09.fsa_assembly.RAST.CDS.321 or B2R09.fsa_assembly.RAST.CDS.2622)

1394. L glutamate tRNAGlu ligase AMP forming
   ATP + L Glutamate + tRNA Glu → PPi + H plus + AMP + L Glutamyl tRNA Glu  (cytosol_0)
   Note: PROTEIN_ASSOCIATION:(B2R09.fsa_assembly.RAST.CDS.3529 or B2R09.fsa_assembly.RAST.CDS.933)

1395. L glutamate NAD plus oxidoreductase deaminating
   NAD + L Glutamate + H2O ⇌ H plus + NADH + NH3 + 2 Oxoglutarate  (cytosol_0)
   Note: PROTEIN_ASSOCIATION:B2R09.fsa_assembly.RAST.CDS.2320

1396. N2 Acetyl L ornithine 2 oxoglutarate aminotransferase
   2 Oxoglutarate + N Acetylornithine ⇌ L Glutamate + 2 Acetamido 5 oxopentanoate  (cytosol_0)
   Note: PROTEIN_ASSOCIATION:(B2R09.fsa_assembly.RAST.CDS.346 or B2R09.fsa_assembly.RAST.CDS.610)

1397. L Isoleucine 2 oxoglutarate aminotransferase
   2 Oxoglutarate + L Isoleucine ⇌ L Glutamate + 3MOP  (cytosol_0)
   Note: PROTEIN_ASSOCIATION:(B2R09.fsa_assembly.RAST.CDS.279 or B2R09.fsa_assembly.RAST.CDS.1903)

1398. L glutamine D fructose 6 phosphate isomerase deaminating
   D fructose 6 phosphate + L Glutamine ⇌ L Glutamate + D Glucosamine phosphate  (cytosol_0)
   Note: PROTEIN_ASSOCIATION:B2R09.fsa_assembly.RAST.CDS.2569

1399. L Cysteine 2 oxoglutarate aminotransferase
   L Cysteine + 2 Oxoglutarate ⇌ L Glutamate + Mercaptopyruvate  (cytosol_0)
   Note: PROTEIN_ASSOCIATION:(B2R09.fsa_assembly.RAST.CDS.2355 or B2R09.fsa_assembly.RAST.CDS.3517 or B2R09.fsa_assembly.RAST.CDS.3073 or B2R09.fsa_assembly.RAST.CDS.3016 or B2R09.fsa_assembly.RAST.CDS.3210 or B2R09.fsa_assembly.RAST.CDS.2043)

1400. methionyl aminopeptidase
   H2O + gly glu L ⇌ Glycine + L Glutamate  (cytosol_0)
   Note: PROTEIN_ASSOCIATION:(B2R09.fsa_assembly.RAST.CDS.2882 or B2R09.fsa_assembly.RAST.CDS.3040 or B2R09.fsa_assembly.RAST.CDS.2953 or B2R09.fsa_assembly.RAST.CDS.1359)

1401. L tyrosine 2 oxoglutarate aminotransferase
   2 Oxoglutarate + L Tyrosine ⇌ L Glutamate + p hydroxyphenylpyruvate  (cytosol_0)
   Note: PROTEIN_ASSOCIATION:((B2R09.fsa_assembly.RAST.CDS.2043 or B2R09.fsa_assembly.RAST.CDS.3073 or B2R09.fsa_assembly.RAST.CDS.3016 or B2R09.fsa_assembly.RAST.CDS.3210 or B2R09.fsa_assembly.RAST.CDS.2355 or B2R09.fsa_assembly.RAST.CDS.3517) or (B2R09.fsa_assembly.RAST.CDS.1389 and B2R09.fsa_assembly.RAST.CDS.1824) or B2R09.fsa_assembly.RAST.CDS.1824)

1402. L Glutamate ammonia ligase ADP forming
   ATP + L Glutamate + NH3 → H plus + ADP + Phosphate + L Glutamine  (cytosol_0)
   Note: PROTEIN_ASSOCIATION:(B2R09.fsa_assembly.RAST.CDS.859 or (B2R09.fsa_assembly.RAST.CDS.575 or B2R09.fsa_assembly.RAST.CDS.2921 or B2R09.fsa_assembly.RAST.CDS.2923) or B2R09.fsa_assembly.RAST.CDS.3079)

1403. Xanthosine 5 phosphate L glutamine amido ligase AMP forming
   ATP + H2O + XMP + L Glutamine → PPi + 3 H plus + AMP + L Glutamate + GMP  (cytosol_0)
   Note: PROTEIN_ASSOCIATION:(B2R09.fsa_assembly.RAST.CDS.3220 or B2R09.fsa_assembly.RAST.CDS.3220)

1404. methionyl aminopeptidase
   H2O + ala L glu L ⇌ L Glutamate + L Alanine  (cytosol_0)
   Note: PROTEIN_ASSOCIATION:(B2R09.fsa_assembly.RAST.CDS.2882 or B2R09.fsa_assembly.RAST.CDS.3040 or B2R09.fsa_assembly.RAST.CDS.2953 or B2R09.fsa_assembly.RAST.CDS.1359)

1405. gamma glutamyltranspeptidase family protein
   H plus + L Glutamate + L 3 Cyanoalanine → CO2 + H2O + gamma Glutamyl 3 aminopropiononitrile  (cytosol_0)
   Note: PROTEIN_ASSOCIATION:(B2R09.fsa_assembly.RAST.CDS.321 or B2R09.fsa_assembly.RAST.CDS.571 or B2R09.fsa_assembly.RAST.CDS.2622)

1406. L Glutamate NADP plus oxidoreductase deaminating
   L Glutamate + H2O + NADP ⇌ H plus + NADPH + NH3 + 2 Oxoglutarate  (cytosol_0)
   Note: PROTEIN_ASSOCIATION:(B2R09.fsa_assembly.RAST.CDS.2320 or B2R09.fsa_assembly.RAST.CDS.1004 or (B2R09.fsa_assembly.RAST.CDS.3287 or B2R09.fsa_assembly.RAST.CDS.1177 or B2R09.fsa_assembly.RAST.CDS.969 or B2R09.fsa_assembly.RAST.CDS.259 or B2R09.fsa_assembly.RAST.CDS.1386 or B2R09.fsa_assembly.RAST.CDS.3078 or B2R09.fsa_assembly.RAST.CDS.504 or B2R09.fsa_assembly.RAST.CDS.1322 or B2R09.fsa_assembly.RAST.CDS.499 or B2R09.fsa_assembly.RAST.CDS.332 or B2R09.fsa_assembly.RAST.CDS.1003 or B2R09.fsa_assembly.RAST.CDS.3400 or B2R09.fsa_assembly.RAST.CDS.2524 or B2R09.fsa_assembly.RAST.CDS.2975))

1407. N6 L 1 3 Dicarboxypropyl L lysine NAD plus oxidoreductase L lysine forming
   NAD + H2O + Saccharopine ⇌ H plus + NADH + 2 Oxoglutarate + L Lysine  (cytosol_0)
   Note: PROTEIN_ASSOCIATION:B2R09.fsa_assembly.RAST.CDS.1859

1408. N Succinyl L 2 6 diaminoheptanedioate 2 oxoglutarate amino transferase
   2 Oxoglutarate + N Succinyl L 2 6 diaminopimelate ⇌ L Glutamate + N Succinyl L 2 amino 6 oxopimelate  (cytosol_0)
   Note: PROTEIN_ASSOCIATION:B2R09.fsa_assembly.RAST.CDS.314

1409. L Aspartate 2 oxoglutarate aminotransferase
   2 Oxoglutarate + L Aspartate ⇌ L Glutamate + Oxaloacetate  (cytosol_0)
   Note: PROTEIN_ASSOCIATION:((B2R09.fsa_assembly.RAST.CDS.2355 or B2R09.fsa_assembly.RAST.CDS.3517 or B2R09.fsa_assembly.RAST.CDS.2043 or B2R09.fsa_assembly.RAST.CDS.3073 or B2R09.fsa_assembly.RAST.CDS.3210 or B2R09.fsa_assembly.RAST.CDS.3016) or B2R09.fsa_assembly.RAST.CDS.1389)

1410. chorismate L glutamine aminotransferase
   L Glutamine + Chorismate ⇌ L Glutamate + ADC  (cytosol_0)
   Note: PROTEIN_ASSOCIATION:(B2R09.fsa_assembly.RAST.CDS.3522 or B2R09.fsa_assembly.RAST.CDS.65)

1411. L Valine 2 oxoglutarate aminotransferase
   2 Oxoglutarate + L Valine ⇌ L Glutamate + 3 Methyl 2 oxobutanoate  (cytosol_0)
   Note: PROTEIN_ASSOCIATION:(B2R09.fsa_assembly.RAST.CDS.279 or B2R09.fsa_assembly.RAST.CDS.1903)

1412. L Leucine 2 oxoglutarate aminotransferase
   2 Oxoglutarate + L Leucine ⇌ L Glutamate + 4MOP  (cytosol_0)
   Note: PROTEIN_ASSOCIATION:(B2R09.fsa_assembly.RAST.CDS.1903 or B2R09.fsa_assembly.RAST.CDS.279)

1413. L Glutamate NADP plus oxidoreductase transaminating
   2 L Glutamate + NADP ⇌ H plus + NADPH + 2 Oxoglutarate + L Glutamine  (cytosol_0)
   Note: PROTEIN_ASSOCIATION:((B2R09.fsa_assembly.RAST.CDS.2524 or B2R09.fsa_assembly.RAST.CDS.2975 or B2R09.fsa_assembly.RAST.CDS.332 or B2R09.fsa_assembly.RAST.CDS.3400 or B2R09.fsa_assembly.RAST.CDS.1003 or B2R09.fsa_assembly.RAST.CDS.504 or B2R09.fsa_assembly.RAST.CDS.1322 or B2R09.fsa_assembly.RAST.CDS.499 or B2R09.fsa_assembly.RAST.CDS.1386 or B2R09.fsa_assembly.RAST.CDS.3078 or B2R09.fsa_assembly.RAST.CDS.969 or B2R09.fsa_assembly.RAST.CDS.259 or B2R09.fsa_assembly.RAST.CDS.1177 or B2R09.fsa_assembly.RAST.CDS.3287) and B2R09.fsa_assembly.RAST.CDS.1004)

1414. 3 Phosphoserine 2 oxoglutarate aminotransferase
   2 Oxoglutarate + phosphoserine ⇌ L Glutamate + 3 Phosphonooxypyruvate  (cytosol_0)
   Note: PROTEIN_ASSOCIATION:B2R09.fsa_assembly.RAST.CDS.395

1415. glutamate racemase
   L Glutamate ⇌ D Glutamate  (cytosol_0)
   Note: PROTEIN_ASSOCIATION:(B2R09.fsa_assembly.RAST.CDS.1918 or B2R09.fsa_assembly.RAST.CDS.3538)

1416. UDP N acetylmuramoyl L alanine D glutamate ligaseADP forming
   ATP + D Glutamate + UDP N acetylmuramoyl L alanine → H plus + ADP + Phosphate + UDP N acetylmuramoyl L alanyl D glutamate  (cytosol_0)
   Note: PROTEIN_ASSOCIATION:B2R09.fsa_assembly.RAST.CDS.2991

1417. 4 imidazolone 5 propanoate amidohydrolase
   H plus + H2O + 4 Imidazolone 5 propanoate → N Formimino L glutamate  (cytosol_0)
   Note: PROTEIN_ASSOCIATION:B2R09.fsa_assembly.RAST.CDS.912

1418. N Formimino L glutamate iminohydrolase
   H2O + N Formimino L glutamate ⇌ NH3 + N Formyl L glutamate  (cytosol_0)
   Note: PROTEIN_ASSOCIATION:B2R09.fsa_assembly.RAST.CDS.1438

1419. L Valine NAD plus oxidoreductasedeaminating
   NAD + H2O + L Valine ⇌ H plus + NADH + NH3 + 3 Methyl 2 oxobutanoate  (cytosol_0)
   Note: PROTEIN_ASSOCIATION:B2R09.fsa_assembly.RAST.CDS.2515

1420. Biotinyl 5 AMP apo carboxylase ligase AMP forming
   Biotinyl 5 AMP + Apo carboxylase ⇌ H plus + AMP + Holo carboxylase  (cytosol_0)
   Note: PROTEIN_ASSOCIATION:(B2R09.fsa_assembly.RAST.CDS.762 or B2R09.fsa_assembly.RAST.CDS.3020)

1421. Lysophospholipase L1 2 acylglycerophosphoglycerol n C18 0 periplasm
   H2O + 1 Acyl sn glycero 3 phosphoglycerol octadecanoyl ⇌ H plus + Glycerophosphoglycerol + ocdca  (cytosol_0)
   Note: PROTEIN_ASSOCIATION:B2R09.fsa_assembly.RAST.CDS.3007

1422. D Gluconate NADP plus 5 oxidoreductase
   NADP + GLCN ⇌ H plus + NADPH + 5 Dehydrogluconate  (cytosol_0)
   Note: PROTEIN_ASSOCIATION:B2R09.fsa_assembly.RAST.CDS.724

1423. Ferrocytochrome c oxygen oxidoreductase
   4 H plus + O2 + 4 Cytochrome c2 plus → 2 H2O + 4 Cytochrome c3 plus  (cytosol_0)
   Note: PROTEIN_ASSOCIATION:((B2R09.fsa_assembly.RAST.CDS.1807 or B2R09.fsa_assembly.RAST.CDS.1508) or (B2R09.fsa_assembly.RAST.CDS.1806 or B2R09.fsa_assembly.RAST.CDS.767) or (B2R09.fsa_assembly.RAST.CDS.1504 or B2R09.fsa_assembly.RAST.CDS.1806))

1424. S Lactate ferricytochrome c 2 oxidoreductase
   L Lactate + 2 Cytochrome c3 plus ⇌ 2 H plus + Pyruvate + 2 Cytochrome c2 plus  (cytosol_0)
   Note: PROTEIN_ASSOCIATION:(B2R09.fsa_assembly.RAST.CDS.2011 or B2R09.fsa_assembly.RAST.CDS.2391 or B2R09.fsa_assembly.RAST.CDS.3083)

1425. CTP pyruvate 2 O phosphotransferase
   CTP + Pyruvate → H plus + CDP + Phosphoenolpyruvate  (cytosol_0)
   Note: PROTEIN_ASSOCIATION:B2R09.fsa_assembly.RAST.CDS.1409

1426. apolipoprotein N acyltransferase phosphatidylethanolamine periplasm
   applipoprotein + phosphatidylethanolamine dihexadecanoyl ⇌ H plus + 2 Acyl sn glycero 3 phosphoethanolamine n C16 0 + Lipoprotein  (cytosol_0)
   Note: PROTEIN_ASSOCIATION:B2R09.fsa_assembly.RAST.CDS.2867

1427. Lysophospholipase L2 2 acylglycerophosphotidate n C16 1
   H2O + 2 hexadec 9 enoyl sn glycerol 3 phosphate ⇌ 2 H plus + hexadecenoate + Glycerol 3 phosphate  (cytosol_0)
   Note: PROTEIN_ASSOCIATION:B2R09.fsa_assembly.RAST.CDS.3007

1428. prephenate hydro lyase decarboxylating phenylpyruvate forming
   H plus + Prephenate → CO2 + H2O + Phenylpyruvate  (cytosol_0)
   Note: PROTEIN_ASSOCIATION:(B2R09.fsa_assembly.RAST.CDS.172 or B2R09.fsa_assembly.RAST.CDS.2059)

1429. L Phenylalanine 2 oxoglutarate aminotransferase
   2 Oxoglutarate + L Phenylalanine ⇌ L Glutamate + Phenylpyruvate  (cytosol_0)
   Note: PROTEIN_ASSOCIATION:((B2R09.fsa_assembly.RAST.CDS.1389 and B2R09.fsa_assembly.RAST.CDS.1824) or B2R09.fsa_assembly.RAST.CDS.1824 or B2R09.fsa_assembly.RAST.CDS.1813 or (B2R09.fsa_assembly.RAST.CDS.3210 or B2R09.fsa_assembly.RAST.CDS.3016 or B2R09.fsa_assembly.RAST.CDS.3073 or B2R09.fsa_assembly.RAST.CDS.2043 or B2R09.fsa_assembly.RAST.CDS.3517 or B2R09.fsa_assembly.RAST.CDS.2355))

1430. S 1 pyrroline 5 carboxylate NADP plus oxidoreductase
   2 H2O + NADP + 1 Pyrroline 5 carboxylate ⇌ H plus + L Glutamate + NADPH  (cytosol_0)
   Note: PROTEIN_ASSOCIATION:B2R09.fsa_assembly.RAST.CDS.1963

1431. 7 8 dihydropteroate L glutamate ligase ADP forming
   Dihydropteroate + ATP + L Glutamate → H plus + ADP + Phosphate + Dihydrofolate  (cytosol_0)
   Note: PROTEIN_ASSOCIATION:(B2R09.fsa_assembly.RAST.CDS.2003 and B2R09.fsa_assembly.RAST.CDS.2003)

1432. UDP N acetyl D mannosamine NAD plus 1 oxidoreductase
   2 NAD + H2O + UDP N acetyl D mannosamine ⇌ 3 H plus + 2 NADH + UDP N acetyl D mannosaminouronate  (cytosol_0)
   Note: PROTEIN_ASSOCIATION:B2R09.fsa_assembly.RAST.CDS.1669

1433. apolipoprotein N acyltransferase phosphatidylglycerol periplasm
   applipoprotein + Phosphatidylglycerol dihexadecanoyl ⇌ H plus + Lipoprotein + 2 Acyl sn glycero 3 phosphoglycerol hexadecanoyl  (cytosol_0)
   Note: PROTEIN_ASSOCIATION:B2R09.fsa_assembly.RAST.CDS.2867

1434. Glycerate NADP plus oxidoreductase
   NADP + Glycerate ⇌ H plus + NADPH + Tartronate semialdehyde  (cytosol_0)
   Note: PROTEIN_ASSOCIATION:B2R09.fsa_assembly.RAST.CDS.3153

1435. 5 10 Methenyltetrahydrofolate 5 hydrolase decyclizing
   H2O + 5 10 Methenyltetrahydrofolate ⇌ H plus + 10 Formyltetrahydrofolate  (cytosol_0)
   Note: PROTEIN_ASSOCIATION:B2R09.fsa_assembly.RAST.CDS.1535

1436. 3 Hydroxybutanoyl CoA NADP plus oxidoreductase
   NADP + R 3 Hydroxybutanoyl CoA ⇌ H plus + NADPH + Acetoacetyl CoA  (cytosol_0)
   Note: PROTEIN_ASSOCIATION:B2R09.fsa_assembly.RAST.CDS.183

1437. Butyryl acyl carrier protein malonyl CoA C acyltransferasedecarboxylating oxoacyl and enoyl reducing
   2 H plus + NADH + But 2 enoyl acyl carrier protein → NAD + Butyryl ACP  (cytosol_0)
   Note: PROTEIN_ASSOCIATION:(B2R09.fsa_assembly.RAST.CDS.3514 or B2R09.fsa_assembly.RAST.CDS.2858)

1438. Lysophospholipase L1 2 acylglycerophosphoethanolamine n C14 0 periplasm
   H2O + 1 Acyl sn glycero 3 phosphoethanolamine tetradecanoyl ⇌ H plus + Glycerophosphoethanolamine + Myristic acid  (cytosol_0)
   Note: PROTEIN_ASSOCIATION:B2R09.fsa_assembly.RAST.CDS.3007

1439. Decanoyl CoA acceptor 2 3 oxidoreductase
   H plus + FAD + Decanoyl CoA ⇌ FADH2 + 2E Decenoyl CoA  (cytosol_0)
   Note: PROTEIN_ASSOCIATION:(B2R09.fsa_assembly.RAST.CDS.1820 or B2R09.fsa_assembly.RAST.CDS.1593 or B2R09.fsa_assembly.RAST.CDS.2700 or B2R09.fsa_assembly.RAST.CDS.1702)

1440. S Hydroxydecanoyl CoA hydro lyase
   S Hydroxydecanoyl CoA ⇌ H2O + 2E Decenoyl CoA  (cytosol_0)
   Note: PROTEIN_ASSOCIATION:((B2R09.fsa_assembly.RAST.CDS.1707 or B2R09.fsa_assembly.RAST.CDS.3206 or B2R09.fsa_assembly.RAST.CDS.131 or B2R09.fsa_assembly.RAST.CDS.3531 or B2R09.fsa_assembly.RAST.CDS.1703 or B2R09.fsa_assembly.RAST.CDS.1828 or B2R09.fsa_assembly.RAST.CDS.1587) or B2R09.fsa_assembly.RAST.CDS.949)

1441. ATP dGMP phosphotransferase
   H plus + ATP + dGMP ⇌ ADP + dGDP  (cytosol_0)
   Note: PROTEIN_ASSOCIATION:B2R09.fsa_assembly.RAST.CDS.3355

1442. ATP dGDP phosphotransferase
   ATP + dGDP ⇌ ADP + dGTP  (cytosol_0)
   Note: PROTEIN_ASSOCIATION:B2R09.fsa_assembly.RAST.CDS.3055

1443. 2 Deoxyguanosine 5 triphosphate diphosphohydrolase
   H2O + dGTP → PPi + 2 H plus + dGMP  (cytosol_0)
   Note: PROTEIN_ASSOCIATION:B2R09.fsa_assembly.RAST.CDS.3548

1444. dTDP 6 deoxy L mannose NADP plus 4 oxidoreductase
   NADP + GDP L rhamnose ⇌ H plus + NADPH + GDP 4 oxo L rhamnose  (cytosol_0)
   Note: PROTEIN_ASSOCIATION:B2R09.fsa_assembly.RAST.CDS.1650

1445. R08210
   H plus + NADH + 1 Hydroxy 2 methyl 2 butenyl 4 diphosphate → NAD + H2O + DMAPP  (cytosol_0)
   Note: PROTEIN_ASSOCIATION:B2R09.fsa_assembly.RAST.CDS.2484

1446. GPPSYN RXN
   DMAPP + Isopentenyldiphosphate → PPi + H plus + Geranyldiphosphate  (cytosol_0)
   Note: PROTEIN_ASSOCIATION:Unknown

1447. Lysophospholipase L2 2 acylglycerophosphoglycerol n C18 0
   H2O + 2 Acyl sn glycero 3 phosphoglycerol octadecanoyl ⇌ H plus + Glycerophosphoglycerol + ocdca  (cytosol_0)
   Note: PROTEIN_ASSOCIATION:B2R09.fsa_assembly.RAST.CDS.3007

1448. Lysophospholipase L1 2 acylglycerophosphoglycerol n C14 1 periplasm
   H2O + 1 Acyl sn glycero 3 phosphoglycerol tetradec 7 enoyl ⇌ H plus + Glycerophosphoglycerol + tetradecenoate  (cytosol_0)
   Note: PROTEIN_ASSOCIATION:B2R09.fsa_assembly.RAST.CDS.3007

1449. 3R 3 Hydroxydecanoyl acyl carrier protein NADP plus oxidoreductase
   NADP + R 3 Hydroxydecanoyl acyl carrier protein ⇌ H plus + NADPH + 3 oxodecanoyl acp  (cytosol_0)
   Note: PROTEIN_ASSOCIATION:B2R09.fsa_assembly.RAST.CDS.141

1450. Glutaryl CoA acceptor 2 3 oxidoreductase decarboxylating
   H plus + FAD + Glutaryl CoA → CO2 + FADH2 + Crotonyl CoA  (cytosol_0)
   Note: PROTEIN_ASSOCIATION:(B2R09.fsa_assembly.RAST.CDS.3344 or (B2R09.fsa_assembly.RAST.CDS.1820 or B2R09.fsa_assembly.RAST.CDS.1593 or B2R09.fsa_assembly.RAST.CDS.2700 or B2R09.fsa_assembly.RAST.CDS.1702))

1451. 3 Isopropylmalate NAD plus oxidoreductase
   NAD + 3 Isopropylmalate ⇌ H plus + NADH + 2 isopropyl 3 oxosuccinate  (cytosol_0)
   Note: PROTEIN_ASSOCIATION:B2R09.fsa_assembly.RAST.CDS.338

1452. Nicotinate nucleotide pyrophosphate phosphoribosyltransferase carboxylating
   H plus + PRPP + Quinolinate → PPi + CO2 + Nicotinate ribonucleotide  (cytosol_0)
   Note: PROTEIN_ASSOCIATION:B2R09.fsa_assembly.RAST.CDS.3494

1453. Nicotinate D ribonucleotide phosphohydrolase
   H2O + Nicotinate ribonucleotide → Phosphate + Nicotinate D ribonucleoside  (cytosol_0)
   Note: PROTEIN_ASSOCIATION:(B2R09.fsa_assembly.RAST.CDS.3297 or (B2R09.fsa_assembly.RAST.CDS.2907 or B2R09.fsa_assembly.RAST.CDS.3455))

1454. Nicotinamide D ribonucleotide amidohydrolase
   H2O + Nicotinamide ribonucleotide ⇌ NH3 + Nicotinate ribonucleotide  (cytosol_0)
   Note: PROTEIN_ASSOCIATION:B2R09.fsa_assembly.RAST.CDS.3138

1455. ATP nicotinamide nucleotide adenylyltransferase
   ATP + Nicotinate ribonucleotide ⇌ PPi + Deamido NAD  (cytosol_0)
   Note: PROTEIN_ASSOCIATION:B2R09.fsa_assembly.RAST.CDS.918

1456. deamido NAD plus ammonia ligase AMP forming
   ATP + NH3 + Deamido NAD → PPi + 2 H plus + NAD + AMP  (cytosol_0)
   Note: PROTEIN_ASSOCIATION:B2R09.fsa_assembly.RAST.CDS.1329

1457. Lysophospholipase L2 2 acylglycerophosphotidate n C16 0
   H2O + 2 hexadecanoyl sn glycerol 3 phosphate ⇌ 2 H plus + Glycerol 3 phosphate + Palmitate  (cytosol_0)
   Note: PROTEIN_ASSOCIATION:B2R09.fsa_assembly.RAST.CDS.3007

1458. Lactaldehyde NAD plus oxidoreductase
   NAD + D Lactaldehyde ⇌ H plus + NADH + 2 Oxopropanal  (cytosol_0)
   Note: PROTEIN_ASSOCIATION:(B2R09.fsa_assembly.RAST.CDS.2621 or B2R09.fsa_assembly.RAST.CDS.2621)

1459. sn Glycerol 3 phosphate NAD plus 2 oxidoreductase
   NAD + Glycerol 3 phosphate ⇌ H plus + NADH + Glycerone phosphate  (cytosol_0)
   Note: PROTEIN_ASSOCIATION:B2R09.fsa_assembly.RAST.CDS.1833

1460. L Isoleucine NAD plus oxidoreductasedeaminating
   NAD + H2O + L Isoleucine ⇌ H plus + NADH + NH3 + 3MOP  (cytosol_0)
   Note: PROTEIN_ASSOCIATION:B2R09.fsa_assembly.RAST.CDS.2515

1461. 5 6 7 8 tetrahydrobiopterin NAD plus oxidoreductase
   H plus + NADH + Dihydrobiopterin ⇌ NAD + Tetrahydrobiopterin  (cytosol_0)
   Note: PROTEIN_ASSOCIATION:B2R09.fsa_assembly.RAST.CDS.1037

1462. 5 6 7 8 tetrahydrobiopterin NADP plus oxidoreductase
   H plus + NADPH + Dihydrobiopterin ⇌ NADP + Tetrahydrobiopterin  (cytosol_0)
   Note: PROTEIN_ASSOCIATION:B2R09.fsa_assembly.RAST.CDS.1037

1463. Lysophospholipase L2 2 acylglycerophosphoglycerol n C14 0
   H2O + 2 Acyl sn glycero 3 phosphoglycerol tetradecanoyl ⇌ H plus + Glycerophosphoglycerol + Myristic acid  (cytosol_0)
   Note: PROTEIN_ASSOCIATION:B2R09.fsa_assembly.RAST.CDS.3007

1464. R04326
   2 H plus + Tetrahydrofolate + N Formyl GAR ⇌ H2O + 5 10 Methenyltetrahydrofolate + GAR  (cytosol_0)
   Note: PROTEIN_ASSOCIATION:B2R09.fsa_assembly.RAST.CDS.2408

1465. 5 10 methylenetetrahydrofolate NADP plus oxidoreductase
   NADP + 5 10 Methylenetetrahydrofolate ⇌ NADPH + 5 10 Methenyltetrahydrofolate  (cytosol_0)
   Note: PROTEIN_ASSOCIATION:B2R09.fsa_assembly.RAST.CDS.1535

1466. S Aminomethyldihydrolipoylprotein 6S tetrahydrofolate aminomethyltransferase ammonia forming
   H2O + 5 10 Methenyltetrahydrofolate ⇌ H plus + 5 Formyltetrahydrofolate  (cytosol_0)
   Note: PROTEIN_ASSOCIATION:B2R09.fsa_assembly.RAST.CDS.193

1467. meso 2 6 diaminoheptanedioate carboxy lyase L lysine forming
   H plus + meso 2 6 Diaminopimelate → CO2 + L Lysine  (cytosol_0)
   Note: PROTEIN_ASSOCIATION:B2R09.fsa_assembly.RAST.CDS.2020

1468. L leucine NAD plus oxidoreductase deaminating
   NAD + H2O + L Leucine ⇌ H plus + NADH + NH3 + 4MOP  (cytosol_0)
   Note: PROTEIN_ASSOCIATION:B2R09.fsa_assembly.RAST.CDS.2515

1469. S 3 hydroxyacyl CoA NAD plus oxidoreductase
   4 H plus + NAD + 3S 3 Hydroxyadipyl CoA ⇌ NADH + 3 Oxoadipyl CoA  (cytosol_0)
   Note: PROTEIN_ASSOCIATION:((B2R09.fsa_assembly.RAST.CDS.2695 or B2R09.fsa_assembly.RAST.CDS.1602 or B2R09.fsa_assembly.RAST.CDS.131 or B2R09.fsa_assembly.RAST.CDS.2947 or B2R09.fsa_assembly.RAST.CDS.1298 or B2R09.fsa_assembly.RAST.CDS.1587 or B2R09.fsa_assembly.RAST.CDS.1707 or B2R09.fsa_assembly.RAST.CDS.2693 or B2R09.fsa_assembly.RAST.CDS.1738) and (B2R09.fsa_assembly.RAST.CDS.1298 or B2R09.fsa_assembly.RAST.CDS.2695))

1470. Octanoyl acyl carrier protein malonyl CoA C acyltransferasedecarboxylating oxoacyl and enoyl reducing
   H plus + NADH + 2E Octenoyl acp → NAD + Octanoyl ACP  (cytosol_0)
   Note: PROTEIN_ASSOCIATION:(B2R09.fsa_assembly.RAST.CDS.2858 or B2R09.fsa_assembly.RAST.CDS.3514)

1471. Octanoyl acyl carrier protein malonyl acyl carrier protein C acyltransferase decarboxylating
   Malonyl acyl carrierprotein + Octanoyl ACP → CO2 + ACP + 3 oxodecanoyl acp  (cytosol_0)
   Note: PROTEIN_ASSOCIATION:(B2R09.fsa_assembly.RAST.CDS.2857 or B2R09.fsa_assembly.RAST.CDS.144)

1472. acyl acyl carrier protein synthetase n C10 0
   ATP + ACP + Decanoate → PPi + H plus + AMP + Decanoyl ACP  (cytosol_0)
   Note: PROTEIN_ASSOCIATION:(B2R09.fsa_assembly.RAST.CDS.3231 or B2R09.fsa_assembly.RAST.CDS.142)

1473. Lysophospholipase L1 2 acylglycerophosphoethanolamine n C12 0 periplasm
   H2O + 1 Acyl sn glycero 3 phosphoethanolamine dodecanoyl ⇌ H plus + Glycerophosphoethanolamine + ddca  (cytosol_0)
   Note: PROTEIN_ASSOCIATION:B2R09.fsa_assembly.RAST.CDS.3007

1474. S lactaldehyde NAD plus oxidoreductase
   NAD + H2O + L Lactaldehyde ⇌ 2 H plus + NADH + L Lactate  (cytosol_0)
   Note: PROTEIN_ASSOCIATION:B2R09.fsa_assembly.RAST.CDS.2342

1475. 1 octadec 7 enoyl sn glycerol 3 phosphate O acyltransferase n C18 1
   H plus + 1 octadec 11 enoyl sn glycerol 3 phosphate + Octadecenoyl ACP → ACP + 1 2 dioctadec 11 enoyl sn glycerol 3 phosphate  (cytosol_0)
   Note: PROTEIN_ASSOCIATION:B2R09.fsa_assembly.RAST.CDS.3254

1476. 3 oxo glutaryl acp methyl ester synthase
   Malonyl acyl carrierprotein + Malonyl acp methyl ester ⇌ CO2 + ACP + 3 Ketoglutaryl ACP methyl ester  (cytosol_0)
   Note: PROTEIN_ASSOCIATION:(B2R09.fsa_assembly.RAST.CDS.2857 or B2R09.fsa_assembly.RAST.CDS.144)

1477. octanoyl GcvH transferase
   Octanoyl ACP + Gcv H ⇌ H plus + ACP + Octanoylated Gcv H  (cytosol_0)
   Note: PROTEIN_ASSOCIATION:B2R09.fsa_assembly.RAST.CDS.745

1478. 11 methyl trans dodec 2 enoyl ACP NAD plus oxidoreductase A specific
   H plus + NADH + 11 methyl trans dodec 2 enoyl ACP → NAD + 11 methyl dodecanoyl ACP  (cytosol_0)
   Note: PROTEIN_ASSOCIATION:(B2R09.fsa_assembly.RAST.CDS.2858 or B2R09.fsa_assembly.RAST.CDS.3514)

1479. 4 fumarylacetoacetate fumarylhydrolase
   H plus + Fumarate + Acetoacetate ⇌ H2O + Fumarylacetoacetate  (cytosol_0)
   Note: PROTEIN_ASSOCIATION:(B2R09.fsa_assembly.RAST.CDS.3006 or B2R09.fsa_assembly.RAST.CDS.2499)

1480. 6 7 Dimethyl 8 1 D ribityllumazine 6 7 dimethyl 8 1 D ribityllumazine 2 3 butanediyltransferase
   H plus + 2 6 7 Dimethyl 8 1 D ribityllumazine → Riboflavin + 4 1 D Ribitylamino 5 aminouracil  (cytosol_0)
   Note: PROTEIN_ASSOCIATION:B2R09.fsa_assembly.RAST.CDS.2338

1481. 5 amino 6 D ribitylaminouracil butanedionetransferase
   3 4 dihydroxy 2 butanone4 phosphate + 4 1 D Ribitylamino 5 aminouracil → H plus + Phosphate + 2 H2O + 6 7 Dimethyl 8 1 D ribityllumazine  (cytosol_0)
   Note: PROTEIN_ASSOCIATION:B2R09.fsa_assembly.RAST.CDS.2993

1482. GDP L fucose NADP plus 4 oxidoreductase 3 5 epimerizing
   NADP + GDP L fucose ⇌ H plus + NADPH + GDP 4 dehydro D rhamnose  (cytosol_0)
   Note: PROTEIN_ASSOCIATION:B2R09.fsa_assembly.RAST.CDS.2555

1483. 5 Methylcytosine aminohydrolase
   H plus + H2O + 5 Methylcytosine → NH3 + Thymine  (cytosol_0)
   Note: PROTEIN_ASSOCIATION:(B2R09.fsa_assembly.RAST.CDS.1150 or B2R09.fsa_assembly.RAST.CDS.537)

1484. thymidine phosphate deoxy alpha D ribosyltransferase
   Phosphate + Thymidine ⇌ Thymine + deoxyribose 1 phosphate  (cytosol_0)
   Note: PROTEIN_ASSOCIATION:B2R09.fsa_assembly.RAST.CDS.3493

1485. Lysophospholipase L2 2 acylglycerophosphoglycerol n C18 1
   H2O + 2 Acyl sn glycero 3 phosphoglycerol octadec 11 enoyl ⇌ H plus + octadecenoate + Glycerophosphoglycerol  (cytosol_0)
   Note: PROTEIN_ASSOCIATION:B2R09.fsa_assembly.RAST.CDS.3007

1486. 2 5 Diamino 6 hydroxy 4 5 phosphoribosylamino pyrimidine 2 aminohydrolase
   H plus + H2O + 2 5 Diamino 6 5 phosphoribosylamino 4 pyrimidineone → NH3 + 5 Amino 6 5 phosphoribosylaminouracil  (cytosol_0)
   Note: PROTEIN_ASSOCIATION:B2R09.fsa_assembly.RAST.CDS.2334

1487. 5 amino 6 5 phosphoribitylaminouracil NADP plus 1 oxidoreductase
   NADP + 5 Amino 6 5 phosphoribitylaminouracil ⇌ H plus + NADPH + 5 Amino 6 5 phosphoribosylaminouracil  (cytosol_0)
   Note: PROTEIN_ASSOCIATION:B2R09.fsa_assembly.RAST.CDS.2334

1488. ATP 4 amino 2 methyl 5 phosphomethylpyrimidine phosphotransferase
   H plus + ATP + 4 Amino 5 phosphomethyl 2 methylpyrimidine → ADP + 4 Amino 2 methyl 5 diphosphomethylpyrimidine  (cytosol_0)
   Note: PROTEIN_ASSOCIATION:B2R09.fsa_assembly.RAST.CDS.420

1489. 2 methyl 4 amino 5 hydroxymethylpyrimidine diphosphate 4 methyl 5 2 phosphoethyl thiazole 2 methyl 4 aminopyridine 5 methenyltransferase
   4 Methyl 5 2 phosphoethyl thiazole + 4 Amino 2 methyl 5 diphosphomethylpyrimidine → PPi + Thiamine phosphate  (cytosol_0)
   Note: PROTEIN_ASSOCIATION:(B2R09.fsa_assembly.RAST.CDS.418 or B2R09.fsa_assembly.RAST.CDS.3255)

1490. thiamin phosphate synthase
   2 H plus + 4 Amino 2 methyl 5 diphosphomethylpyrimidine + 2 2R 5Z 2 Carboxy 4 methylthiazol 52H ylideneethyl phosphate → PPi + CO2 + Thiamine phosphate  (cytosol_0)
   Note: PROTEIN_ASSOCIATION:B2R09.fsa_assembly.RAST.CDS.418

1491. thiamine phosphate diphosphorylase
   2 H plus + 4 Amino 2 methyl 5 diphosphomethylpyrimidine + 2 2 Carboxy 4 methylthiazol 5 ylethyl phosphate → PPi + CO2 + Thiamine phosphate  (cytosol_0)
   Note: PROTEIN_ASSOCIATION:(B2R09.fsa_assembly.RAST.CDS.418 or B2R09.fsa_assembly.RAST.CDS.3255)

1492. Lysophospholipase L1 2 acylglycerophosphoglycerol n C16 0 periplasm
   H2O + 1 Acyl sn glycero 3 phosphoglycerol hexadecanoyl ⇌ H plus + Glycerophosphoglycerol + Palmitate  (cytosol_0)
   Note: PROTEIN_ASSOCIATION:B2R09.fsa_assembly.RAST.CDS.3007

1493. L Alanine NAD plus oxidoreductase deaminating
   NAD + H2O + L Alanine ⇌ H plus + NADH + NH3 + Pyruvate  (cytosol_0)
   Note: PROTEIN_ASSOCIATION:B2R09.fsa_assembly.RAST.CDS.1050

1494. GTP pyruvate 2 O phosphotransferase
   Pyruvate + GTP → H plus + Phosphoenolpyruvate + GDP  (cytosol_0)
   Note: PROTEIN_ASSOCIATION:B2R09.fsa_assembly.RAST.CDS.1409

1495. Carnitine NAD plus 3 oxidoreductase
   NAD + Carnitine ⇌ H plus + NADH + 3 Dehydrocarnitine  (cytosol_0)
   Note: PROTEIN_ASSOCIATION:B2R09.fsa_assembly.RAST.CDS.522

1496. CTP aminohydrolase
   H plus + H2O + CTP → NH3 + UTP  (cytosol_0)
   Note: PROTEIN_ASSOCIATION:B2R09.fsa_assembly.RAST.CDS.3190

1497. UTP alpha D glucose 1 phosphate uridylyltransferase
   UTP + Glucose 1 phosphate → PPi + UDP glucose  (cytosol_0)
   Note: PROTEIN_ASSOCIATION:B2R09.fsa_assembly.RAST.CDS.1182

1498. UDP glucose 4 epimerase
   UDP glucose ⇌ UDP galactose  (cytosol_0)
   Note: PROTEIN_ASSOCIATION:(B2R09.fsa_assembly.RAST.CDS.1181 or B2R09.fsa_assembly.RAST.CDS.1564 or B2R09.fsa_assembly.RAST.CDS.3449)

1499. galactosyltransferase I LPS core synthesis
   UDP glucose + glucosyl inner core oligosaccharide lipid A → UDP + galactosyl glucosyl inner core oligosaccharide lipid A  (cytosol_0)
   Note: PROTEIN_ASSOCIATION:Unknown

1500. glucosyltransferase II LPS core synthesis
   UDP glucose + galactosyl glucosyl inner core oligosaccharide lipid A → UDP + glucosyl galactosyl glucosyl inner core oligosaccharide lipid A  (cytosol_0)
   Note: PROTEIN_ASSOCIATION:Unknown

1501. glucosyltransferase III LPS core synthesis
   UDP glucose + glucosyl galactosyl glucosyl inner core oligosaccharide lipid A → UDP + glucosyl glucosyl galactosyl glucosyl inner core oligosaccharide lipid A  (cytosol_0)
   Note: PROTEIN_ASSOCIATION:Unknown

1502. heptosyltransferase IV LPS core synthesis
   ADP L glycero D manno heptose + glucosyl glucosyl galactosyl glucosyl inner core oligosaccharide lipid A → ADP + core oligosaccharide lipid A  (cytosol_0)
   Note: PROTEIN_ASSOCIATION:Unknown

1503. glucosyltransferase I LPS core synthesis
   UDP glucose + inner core oligosaccharide lipid A → 4 H plus + UDP + glucosyl inner core oligosaccharide lipid A  (cytosol_0)
   Note: PROTEIN_ASSOCIATION:Unknown

1504. ATP cobinamide Cobeta adenosyltransferase
   H plus + ATP + Cobinamide → Triphosphate + Adenosyl cobinamide  (cytosol_0)
   Note: PROTEIN_ASSOCIATION:(B2R09.fsa_assembly.RAST.CDS.1986 or B2R09.fsa_assembly.RAST.CDS.80)

1505. R05221
   ATP + Adenosyl cobinamide → H plus + ADP + Adenosyl cobinamide phosphate  (cytosol_0)
   Note: PROTEIN_ASSOCIATION:B2R09.fsa_assembly.RAST.CDS.1468

1506. Coproporphyrinogen oxygen oxidoreductasedecarboxylating
   2 H plus + O2 + CoproporphyrinogenIII → 2 CO2 + 2 H2O + ProtoporphyrinogenIX  (cytosol_0)
   Note: PROTEIN_ASSOCIATION:B2R09.fsa_assembly.RAST.CDS.1910

1507. Lysophospholipase L2 2 acylglycerophosphoglycerol n C16 0
   H2O + 2 Acyl sn glycero 3 phosphoglycerol hexadecanoyl ⇌ H plus + Glycerophosphoglycerol + Palmitate  (cytosol_0)
   Note: PROTEIN_ASSOCIATION:B2R09.fsa_assembly.RAST.CDS.3007

1508. R02750
   H plus + ADP + deoxyribose 5 phosphate ⇌ ATP + Thyminose  (cytosol_0)
   Note: PROTEIN_ASSOCIATION:B2R09.fsa_assembly.RAST.CDS.1112

1509. R05223
   Adenosylcobinamide GDP + alpha Ribazole ⇌ H plus + GMP + Calomide  (cytosol_0)
   Note: PROTEIN_ASSOCIATION:B2R09.fsa_assembly.RAST.CDS.3014

1510. 4 5 Dihydro 4 oxo 5 imidazolepropanoate hydro lyase
   H plus + 4 Imidazolone 5 propanoate ⇌ H2O + Urocanate  (cytosol_0)
   Note: PROTEIN_ASSOCIATION:B2R09.fsa_assembly.RAST.CDS.910

1511. Lysophospholipase L1 2 acylglycerophosphoethanolamine n C16 0 periplasm
   H2O + 1 Acyl sn glycero 3 phosphoethanolamine hexadecanoyl ⇌ H plus + Glycerophosphoethanolamine + Palmitate  (cytosol_0)
   Note: PROTEIN_ASSOCIATION:B2R09.fsa_assembly.RAST.CDS.3007

1512. 10 methyl trans dodec 2 enoyl ACP NAD plus oxidoreductase A specific
   H plus + NADH + 10 methyl trans dodec 2 enoyl ACP → NAD + 10 methyl dodecanoyl ACP  (cytosol_0)
   Note: PROTEIN_ASSOCIATION:(B2R09.fsa_assembly.RAST.CDS.3514 or B2R09.fsa_assembly.RAST.CDS.2858)

1513. glycine lipoylprotein oxidoreductase decarboxylating and acceptor aminomethylating
   H plus + Glycine + Lipoylprotein → CO2 + S Aminomethyldihydrolipoylprotein  (cytosol_0)
   Note: PROTEIN_ASSOCIATION:B2R09.fsa_assembly.RAST.CDS.927

1514. S aminomethyldihydrolipoylprotein 6S tetrahydrofolate aminomethyltransferase ammonia forming
   Tetrahydrofolate + S Aminomethyldihydrolipoylprotein → NH3 + 5 10 Methylenetetrahydrofolate + Dihydrolipolprotein  (cytosol_0)
   Note: PROTEIN_ASSOCIATION:(B2R09.fsa_assembly.RAST.CDS.928 and B2R09.fsa_assembly.RAST.CDS.929)

1515. 5 10 Methylenetetrahydrofolate glycine hydroxymethyltransferase
   Glycine + H2O + 5 10 Methylenetetrahydrofolate ⇌ L Serine + Tetrahydrofolate  (cytosol_0)
   Note: PROTEIN_ASSOCIATION:B2R09.fsa_assembly.RAST.CDS.193

1516. acetyl CoA L serine O acetyltransferase
   Acetyl CoA + L Serine → CoA + O Acetyl L serine  (cytosol_0)
   Note: PROTEIN_ASSOCIATION:B2R09.fsa_assembly.RAST.CDS.823

1517. O3 acetyl L serine thiosulfate 2 amino 2 carboxyethyltransferase reducing L cysteine forming
   O Acetyl L serine + H2S2O3 + trdrd → H plus + L Cysteine + Acetate + Sulfite + trdox  (cytosol_0)
   Note: PROTEIN_ASSOCIATION:B2R09.fsa_assembly.RAST.CDS.1884

1518. Acetate CoA ligase AMP forming
   ATP + CoA + Acetate → PPi + H plus + Acetyl CoA + AMP  (cytosol_0)
   Note: PROTEIN_ASSOCIATION:(B2R09.fsa_assembly.RAST.CDS.2577 or B2R09.fsa_assembly.RAST.CDS.2699 or B2R09.fsa_assembly.RAST.CDS.3333 or B2R09.fsa_assembly.RAST.CDS.200 or B2R09.fsa_assembly.RAST.CDS.119)

1519. acetyl CoA phosphate acetyltransferase
   Phosphate + Acetyl CoA → CoA + Acetylphosphate  (cytosol_0)
   Note: PROTEIN_ASSOCIATION:B2R09.fsa_assembly.RAST.CDS.427

1520. acetyl phosphate sulfite S acetyltransferase acyl phosphate hydrolysing 2 oxoethyl forming
   Phosphate + Sulfoacetaldehyde ⇌ Sulfite + Acetylphosphate  (cytosol_0)
   Note: PROTEIN_ASSOCIATION:B2R09.fsa_assembly.RAST.CDS.426

1521. butanoyl CoA acetyl CoA C butanoyltransferase
   Acetyl CoA + Butyryl CoA ⇌ CoA + 3 Oxohexanoyl CoA  (cytosol_0)
   Note: PROTEIN_ASSOCIATION:((B2R09.fsa_assembly.RAST.CDS.726 or B2R09.fsa_assembly.RAST.CDS.1158 or B2R09.fsa_assembly.RAST.CDS.1588 or B2R09.fsa_assembly.RAST.CDS.325 or B2R09.fsa_assembly.RAST.CDS.1297 or B2R09.fsa_assembly.RAST.CDS.1698 or B2R09.fsa_assembly.RAST.CDS.2694) or (B2R09.fsa_assembly.RAST.CDS.1158 or B2R09.fsa_assembly.RAST.CDS.1698 or B2R09.fsa_assembly.RAST.CDS.1297 or B2R09.fsa_assembly.RAST.CDS.2694 or B2R09.fsa_assembly.RAST.CDS.325))

1522. 3 Oxopropanoate NAD plus oxidoreductase decarboxylating CoA acetylating
   NAD + CoA + 3 Oxopropanoate ⇌ NADH + Acetyl CoA + CO2  (cytosol_0)
   Note: PROTEIN_ASSOCIATION:B2R09.fsa_assembly.RAST.CDS.470

1523. Hexanoyl CoA acetyl CoA C acyltransferase
   Acetyl CoA + Hexanoyl CoA ⇌ CoA + 3 Oxooctanoyl CoA  (cytosol_0)
   Note: PROTEIN_ASSOCIATION:(B2R09.fsa_assembly.RAST.CDS.1698 or B2R09.fsa_assembly.RAST.CDS.1297 or B2R09.fsa_assembly.RAST.CDS.2694 or B2R09.fsa_assembly.RAST.CDS.325 or B2R09.fsa_assembly.RAST.CDS.1158 or B2R09.fsa_assembly.RAST.CDS.1588 or B2R09.fsa_assembly.RAST.CDS.726)